De Novo Triacylglycerol Biosynthesis TG(16:1(9Z)/22:5(7Z,10Z,13Z,16Z,19Z)/20:4(8Z,11Z,14Z,17Z)) (SMP0021642, PW022517)

Organism: Homo sapiens
Category: Metabolite Pathway / Metabolic

Reactions
1. NADH + Dihydroxyacetone phosphate + Hydrogen Ion => NAD + Glycerol 3-phosphate; enzyme: Glycerol-3-phosphate dehydrogenase [NAD(+)], cytoplasmic (GPD1)
2. Palmitoleyl-CoA + Glycerol 3-phosphate => Coenzyme A + LPA(16:1(9Z)/0:0); enzyme: Glycerol-3-phosphate acyltransferase 1, mitochondrial (GPAM)
3. Clupanodonoyl-CoA + LPA(16:1(9Z)/0:0) => Coenzyme A + PA(16:1(9Z)/22:5(7Z,10Z,13Z,16Z,19Z)); enzyme: 1-acyl-sn-glycerol-3-phosphate acyltransferase alpha (AGPAT1)
4. Water + PA(16:1(9Z)/22:5(7Z,10Z,13Z,16Z,19Z)) => DG(16:1(9Z)/22:5(7Z,10Z,13Z,16Z,19Z)/0:0) + Phosphate; enzyme: Phosphatidate phosphatase LPIN1 (LPIN1)
5. DG(16:1(9Z)/22:5(7Z,10Z,13Z,16Z,19Z)/0:0) + Eicosatetraenoyl-CoA => Coenzyme A + TG(16:1(9Z)/22:5(7Z,10Z,13Z,16Z,19Z)/20:4(8Z,11Z,14Z,17Z)); enzyme: Diacylglycerol O-acyltransferase 1 (DGAT1)

Linked pathways
Glycolysis via Dihydroxyacetone phosphate

Proteins
Glycerol-3-phosphate acyltransferase 1, mitochondrial (GPAM, Q9HCL2); Glycerol-3-phosphate dehydrogenase [NAD(+)], cytoplasmic (GPD1, P21695); 1-acyl-sn-glycerol-3-phosphate acyltransferase alpha (AGPAT1, Q99943); Diacylglycerol O-acyltransferase 1 (DGAT1, O75907); Phosphatidate phosphatase LPIN1 (LPIN1, Q14693)

Metabolites
Clupanodonoyl-CoA; Coenzyme A; DG(16:1(9Z)/22:5(7Z,10Z,13Z,16Z,19Z)/0:0); Dihydroxyacetone phosphate; Eicosatetraenoyl-CoA; Glycerol 3-phosphate; Hydrogen Ion; LPA(16:1(9Z)/0:0); NAD; NADH; PA(16:1(9Z)/22:5(7Z,10Z,13Z,16Z,19Z)); Palmitoleyl-CoA; Phosphate; TG(16:1(9Z)/22:5(7Z,10Z,13Z,16Z,19Z)/20:4(8Z,11Z,14Z,17Z)); Water

Description
A triglyceride (TG, triacylglycerol, TAG, or triacylglyceride) is an ester derived from glycerol and three fatty acids. Triglycerides are the main constituents of body fat in humans and other animals, as well as vegetable fat. They are also present in the blood to enable the bidirectional transference of adipose fat and blood glucose from the liver, and are a major component of human skin oils. (Wikipedia) De novo biosynthesis of triglycerides is also known as the phosphatidic acid pathway, and it is mainly associated with the liver and adipose tissue. All membrane-localized enzymes are coloured dark green in the image. First, dihydroxyacetone phosphate (or glycerone phosphate) from glycolysis is used by the cytosolic enzyme glycerol-3-phosphate dehydrogenase [NAD(+)] to synthesize sn-glycerol 3-phosphate. Second, the mitochondrial outer membrane enzyme glycerol-3-phosphate acyltransferase esterifies an acyl-group to the sn-1 position of sn-glycerol 3-phosphate to form 1-acyl-sn-glycerol 3-phosphate (lysophosphatidic acid or LPA). The next three steps are localized to the endoplasmic reticulum membrane. The enzyme 1-acyl-sn-glycerol-3-phosphate acyltransferase converts LPA into phosphatidic acid (1,2-diacyl-sn-glycerol 3-phosphate) by esterifying an acyl-group to the sn-2 position of the glycerol backbone. Next, magnesium-dependent phosphatidate phosphatase catalyzes the conversion of phosphatidic acid into diacylglycerol. Last, the enzyme diacylglycerol O-acyltransferase synthesizes triacylglycerol from diacylglycerol and a fatty acyl-CoA.

References
PMID 18238778, PMID 21873652, PMID 16214399, PMID 8944226, PMID 24549054, PMID 7772607, PMID 14702039, PMID 17974005